azospira_genomic (mishakula-group/community_sampling): Reactions with no subsystem (part 8 of 13)
Organism: an organism or community that the file does not name
112 reactions and 126 genes.

reaction | equation | compartment | EC | gene rule | PMID
agri_fraction_reaction | -> Final Fraction Reaction Metabolite + 10 agri_rxn00001_agri_c0_agri_c upper bound + 10 agri_rxn00003_agri_c0_agri_c lower bound + 10 agri_rxn00006_agri_c0_agri_c upper bound + 10 agri_rxn00011_agri_c0_agri_c lower bound + 10 agri_rxn00019_agri_c0_agri_c upper bound + 10 agri_rxn00029_agri_c0_agri_c upper bound + 10 agri_rxn00048_agri_c0_agri_c upper bound + 10 agri_rxn00058_agri_c0_agri_c upper bound + 10 agri_rxn00060_agri_c0_agri_c upper bound + 10 agri_rxn00062_agri_c0_agri_c upper bound + 10 agri_rxn00068_agri_c0_agri_c lower bound + 10 agri_rxn00069_agri_c0_agri_c lower bound + 10 agri_rxn00069_agri_c0_agri_c upper bound + 10 agri_rxn00070_agri_c0_agri_c lower bound + 10 agri_rxn00070_agri_c0_agri_c upper bound + 10 agri_rxn00071_agri_c0_agri_c lower bound + 10 agri_rxn00076_agri_c0_agri_c upper bound + 10 agri_rxn00077_agri_c0_agri_c upper bound + 10 agri_rxn00078_agri_c0_agri_c upper bound + 10 agri_rxn00082_agri_c0_agri_c upper bound + 10 agri_rxn00083_agri_c0_agri_c lower bound + 10 agri_rxn00083_agri_c0_agri_c upper bound + 10 agri_rxn00085_agri_c0_agri_c lower bound + 10 agri_rxn00086_agri_c0_agri_c lower bound + 10 agri_rxn00086_agri_c0_agri_c upper bound + 10 agri_rxn00088_agri_c0_agri_c upper bound + 10 agri_rxn00097_agri_c0_agri_c lower bound + 10 agri_rxn00097_agri_c0_agri_c upper bound + 10 agri_rxn00100_agri_c0_agri_c upper bound + 10 agri_rxn00103_agri_c0_agri_c upper bound + 10 agri_rxn00105_agri_c0_agri_c lower bound + 10 agri_rxn00105_agri_c0_agri_c upper bound + 10 agri_rxn00106_agri_c0_agri_c upper bound + 10 agri_rxn00107_agri_c0_agri_c lower bound + 10 agri_rxn00107_agri_c0_agri_c upper bound + 10 agri_rxn00108_agri_c0_agri_c lower bound + 10 agri_rxn00108_agri_c0_agri_c upper bound + 10 agri_rxn00113_agri_c0_agri_c upper bound + 10 agri_rxn00116_agri_c0_agri_c upper bound + 10 agri_rxn00117_agri_c0_agri_c lower bound + 10 agri_rxn00117_agri_c0_agri_c upper bound + 10 agri_rxn00119_agri_c0_agri_c lower bound + 10 agri_rxn00119_agri_c0_agri_c upper bound + 10 agri_rxn00120_agri_c0_agri_c upper bound + 10 agri_rxn00121_agri_c0_agri_c upper bound + 10 agri_rxn00122_agri_c0_agri_c lower bound + 10 agri_rxn00122_agri_c0_agri_c upper bound + 10 agri_rxn00124_agri_c0_agri_c upper bound + 10 agri_rxn00126_agri_c0_agri_c upper bound + 10 agri_rxn00127_agri_c0_agri_c upper bound + 10 agri_rxn00132_agri_c0_agri_c upper bound + 10 agri_rxn00134_agri_c0_agri_c upper bound + 10 agri_rxn00138_agri_c0_agri_c upper bound + 10 agri_rxn00139_agri_c0_agri_c lower bound + 10 agri_rxn00145_agri_c0_agri_c upper bound + 10 agri_rxn00146_agri_c0_agri_c upper bound + 10 agri_rxn00147_agri_c0_agri_c upper bound + 10 agri_rxn00148_agri_c0_agri_c lower bound + 10 agri_rxn00149_agri_c0_agri_c upper bound + 10 agri_rxn00154_agri_c0_agri_c upper bound + 10 agri_rxn00159_agri_c0_agri_c upper bound + 10 agri_rxn00160_agri_c0_agri_c upper bound + 10 agri_rxn00161_agri_c0_agri_c upper bound + 10 agri_rxn00162_agri_c0_agri_c upper bound + 10 agri_rxn00165_agri_c0_agri_c upper bound + 10 agri_rxn00166_agri_c0_agri_c upper bound + 10 agri_rxn00174_agri_c0_agri_c upper bound + 10 agri_rxn00175_agri_c0_agri_c upper bound + 10 agri_rxn00176_agri_c0_agri_c upper bound + 10 agri_rxn00178_agri_c0_agri_c lower bound + 10 agri_rxn00178_agri_c0_agri_c upper bound + 10 agri_rxn00179_agri_c0_agri_c lower bound + 10 agri_rxn00179_agri_c0_agri_c upper bound + 10 agri_rxn00182_agri_c0_agri_c lower bound + 10 agri_rxn00182_agri_c0_agri_c upper bound + 10 agri_rxn00183_agri_c0_agri_c upper bound + 10 agri_rxn00184_agri_c0_agri_c lower bound + 10 agri_rxn00184_agri_c0_agri_c upper bound + 10 agri_rxn00186_agri_c0_agri_c upper bound + 10 agri_rxn00187_agri_c0_agri_c upper bound + 10 agri_rxn00189_agri_c0_agri_c upper bound + 10 agri_rxn00190_agri_c0_agri_c upper bound + 10 agri_rxn00192_agri_c0_agri_c upper bound + 10 agri_rxn00193_agri_c0_agri_c lower bound + 10 agri_rxn00193_agri_c0_agri_c upper bound + 10 agri_rxn00196_agri_c0_agri_c lower bound + 10 agri_rxn00196_agri_c0_agri_c upper bound + 10 agri_rxn00198_agri_c0_agri_c upper bound + 10 agri_rxn00199_agri_c0_agri_c upper bound + 10 agri_rxn00200_agri_c0_agri_c upper bound + 10 agri_rxn00202_agri_c0_agri_c lower bound + 10 agri_rxn00202_agri_c0_agri_c upper bound + 10 agri_rxn00203_agri_c0_agri_c upper bound + 10 agri_rxn00204_agri_c0_agri_c upper bound + 10 agri_rxn00206_agri_c0_agri_c upper bound + 10 agri_rxn00211_agri_c0_agri_c lower bound + 10 agri_rxn00211_agri_c0_agri_c upper bound + 10 agri_rxn00212_agri_c0_agri_c upper bound + 10 agri_rxn00213_agri_c0_agri_c lower bound + 10 agri_rxn00213_agri_c0_agri_c upper bound + 10 agri_rxn00216_agri_c0_agri_c upper bound + 10 agri_rxn00225_agri_c0_agri_c lower bound + 10 agri_rxn00225_agri_c0_agri_c upper bound + 10 agri_rxn00226_agri_c0_agri_c upper bound + 10 agri_rxn00231_agri_c0_agri_c upper bound + 10 agri_rxn00236_agri_c0_agri_c upper bound + 10 agri_rxn00237_agri_c0_agri_c lower bound + 10 agri_rxn00237_agri_c0_agri_c upper bound + 10 agri_rxn00238_agri_c0_agri_c lower bound + 10 agri_rxn00238_agri_c0_agri_c upper bound + 10 agri_rxn00239_agri_c0_agri_c lower bound + 10 agri_rxn00239_agri_c0_agri_c upper bound + 10 agri_rxn00241_agri_c0_agri_c upper bound + 10 agri_rxn00242_agri_c0_agri_c upper bound + 10 agri_rxn00247_agri_c0_agri_c lower bound + 10 agri_rxn00247_agri_c0_agri_c upper bound + 10 agri_rxn00248_agri_c0_agri_c lower bound + 10 agri_rxn00248_agri_c0_agri_c upper bound + 10 agri_rxn00249_agri_c0_agri_c lower bound + 10 agri_rxn00249_agri_c0_agri_c upper bound + 10 agri_rxn00250_agri_c0_agri_c upper bound + 10 agri_rxn00254_agri_c0_agri_c upper bound + 10 agri_rxn00256_agri_c0_agri_c lower bound + 10 agri_rxn00260_agri_c0_agri_c lower bound + 10 agri_rxn00260_agri_c0_agri_c upper bound + 10 agri_rxn00262_agri_c0_agri_c upper bound + 10 agri_rxn00264_agri_c0_agri_c upper bound + 10 agri_rxn00272_agri_c0_agri_c upper bound + 10 agri_rxn00273_agri_c0_agri_c lower bound + 10 agri_rxn00273_agri_c0_agri_c upper bound + 10 agri_rxn00274_agri_c0_agri_c lower bound + 10 agri_rxn00274_agri_c0_agri_c upper bound + 10 agri_rxn00278_agri_c0_agri_c upper bound + 10 agri_rxn00283_agri_c0_agri_c lower bound + 10 agri_rxn00283_agri_c0_agri_c upper bound + 10 agri_rxn00285_agri_c0_agri_c lower bound + 10 agri_rxn00285_agri_c0_agri_c upper bound + 10 agri_rxn00289_agri_c0_agri_c lower bound + 10 agri_rxn00289_agri_c0_agri_c upper bound + 10 agri_rxn00293_agri_c0_agri_c lower bound + 10 agri_rxn00293_agri_c0_agri_c upper bound + 10 agri_rxn00295_agri_c0_agri_c lower bound + 10 agri_rxn00295_agri_c0_agri_c upper bound + 10 agri_rxn00297_agri_c0_agri_c lower bound + 10 agri_rxn00297_agri_c0_agri_c upper bound + 10 agri_rxn00298_agri_c0_agri_c lower bound + 10 agri_rxn00298_agri_c0_agri_c upper bound + 10 agri_rxn00299_agri_c0_agri_c upper bound + 10 agri_rxn00300_agri_c0_agri_c upper bound + 10 agri_rxn00301_agri_c0_agri_c upper bound + 10 agri_rxn00302_agri_c0_agri_c upper bound + 10 agri_rxn00303_agri_c0_agri_c upper bound + 10 agri_rxn00304_agri_c0_agri_c lower bound + 10 agri_rxn00306_agri_c0_agri_c upper bound + 10 agri_rxn00313_agri_c0_agri_c upper bound + 10 agri_rxn00321_agri_c0_agri_c lower bound + 10 agri_rxn00321_agri_c0_agri_c upper bound + 10 agri_rxn00330_agri_c0_agri_c lower bound + 10 agri_rxn00333_agri_c0_agri_c upper bound + 10 agri_rxn00336_agri_c0_agri_c lower bound + 10 agri_rxn00336_agri_c0_agri_c upper bound + 10 agri_rxn00337_agri_c0_agri_c lower bound + 10 agri_rxn00337_agri_c0_agri_c upper bound + 10 agri_rxn00338_agri_c0_agri_c upper bound + 10 agri_rxn00340_agri_c0_agri_c upper bound + 10 agri_rxn00342_agri_c0_agri_c upper bound + 10 agri_rxn00343_agri_c0_agri_c upper bound + 10 agri_rxn00347_agri_c0_agri_c upper bound + 10 agri_rxn00350_agri_c0_agri_c upper bound + 10 agri_rxn00355_agri_c0_agri_c lower bound + 10 agri_rxn00355_agri_c0_agri_c upper bound + 10 agri_rxn00359_agri_c0_agri_c upper bound + 10 agri_rxn00361_agri_c0_agri_c upper bound + 10 agri_rxn00363_agri_c0_agri_c upper bound + 10 agri_rxn00364_agri_c0_agri_c upper bound + 10 agri_rxn00365_agri_c0_agri_c upper bound + 10 agri_rxn00366_agri_c0_agri_c upper bound + 10 agri_rxn00368_agri_c0_agri_c upper bound + 10 agri_rxn00369_agri_c0_agri_c upper bound + 10 agri_rxn00379_agri_c0_agri_c lower bound + 10 agri_rxn00379_agri_c0_agri_c upper bound + 10 agri_rxn00391_agri_c0_agri_c upper bound + 10 agri_rxn00392_agri_c0_agri_c upper bound + 10 agri_rxn00394_agri_c0_agri_c upper bound + 10 agri_rxn00399_agri_c0_agri_c upper bound + 10 agri_rxn00400_agri_c0_agri_c upper bound + 10 agri_rxn00401_agri_c0_agri_c upper bound + 10 agri_rxn00405_agri_c0_agri_c upper bound + 10 agri_rxn00408_agri_c0_agri_c upper bound + 10 agri_rxn00409_agri_c0_agri_c lower bound + 10 agri_rxn00409_agri_c0_agri_c upper bound + 10 agri_rxn00410_agri_c0_agri_c upper bound + 10 agri_rxn00411_agri_c0_agri_c lower bound + 10 agri_rxn00412_agri_c0_agri_c upper bound + 10 agri_rxn00414_agri_c0_agri_c upper bound + 10 agri_rxn00416_agri_c0_agri_c upper bound + 10 agri_rxn00417_agri_c0_agri_c lower bound + 10 agri_rxn00417_agri_c0_agri_c upper bound + 10 agri_rxn00420_agri_c0_agri_c upper bound + 10 agri_rxn00422_agri_c0_agri_c lower bound + 10 agri_rxn00422_agri_c0_agri_c upper bound + 10 agri_rxn00423_agri_c0_agri_c upper bound + 10 agri_rxn00424_agri_c0_agri_c lower bound + 10 agri_rxn00424_agri_c0_agri_c upper bound + 10 agri_rxn00425_agri_c0_agri_c lower bound + 10 agri_rxn00425_agri_c0_agri_c upper bound + 10 agri_rxn00426_agri_c0_agri_c lower bound + 10 agri_rxn00426_agri_c0_agri_c upper bound + 10 agri_rxn00427_agri_c0_agri_c upper bound + 10 agri_rxn00429_agri_c0_agri_c upper bound + 10 agri_rxn00433_agri_c0_agri_c upper bound + 10 agri_rxn00436_agri_c0_agri_c upper bound + 10 agri_rxn00438_agri_c0_agri_c upper bound + 10 agri_rxn00440_agri_c0_agri_c upper bound + 10 agri_rxn00442_agri_c0_agri_c lower bound + 10 agri_rxn00451_agri_c0_agri_c lower bound + 10 agri_rxn00451_agri_c0_agri_c upper bound + 10 agri_rxn00452_agri_c0_agri_c upper bound + 10 agri_rxn00453_agri_c0_agri_c upper bound + 10 agri_rxn00456_agri_c0_agri_c upper bound + 10 agri_rxn00459_agri_c0_agri_c lower bound + 10 agri_rxn00459_agri_c0_agri_c upper bound + 10 agri_rxn00460_agri_c0_agri_c lower bound + 10 agri_rxn00461_agri_c0_agri_c upper bound + 10 agri_rxn00463_agri_c0_agri_c upper bound + 10 agri_rxn00467_agri_c0_agri_c lower bound + 10 agri_rxn00467_agri_c0_agri_c upper bound + 10 agri_rxn00472_agri_c0_agri_c lower bound + 10 agri_rxn00472_agri_c0_agri_c upper bound + 10 agri_rxn00474_agri_c0_agri_c upper bound + 10 agri_rxn00478_agri_c0_agri_c upper bound + 10 agri_rxn00483_agri_c0_agri_c lower bound + 10 agri_rxn00483_agri_c0_agri_c upper bound + 10 agri_rxn00490_agri_c0_agri_c upper bound + 10 agri_rxn00491_agri_c0_agri_c lower bound + 10 agri_rxn00491_agri_c0_agri_c upper bound + 10 agri_rxn00493_agri_c0_agri_c lower bound + 10 agri_rxn00493_agri_c0_agri_c upper bound + 10 agri_rxn00495_agri_c0_agri_c upper bound + 10 agri_rxn00501_agri_c0_agri_c upper bound + 10 agri_rxn00502_agri_c0_agri_c upper bound + 10 agri_rxn00503_agri_c0_agri_c upper bound + 10 agri_rxn00504_agri_c0_agri_c upper bound + 10 agri_rxn00506_agri_c0_agri_c upper bound + 10 agri_rxn00507_agri_c0_agri_c upper bound + 10 agri_rxn00508_agri_c0_agri_c upper bound + 10 agri_rxn00509_agri_c0_agri_c upper bound + 10 agri_rxn00510_agri_c0_agri_c lower bound + 10 agri_rxn00510_agri_c0_agri_c upper bound + 10 agri_rxn00512_agri_c0_agri_c upper bound + 10 agri_rxn00513_agri_c0_agri_c upper bound + 10 agri_rxn00514_agri_c0_agri_c upper bound + 10 agri_rxn00515_agri_c0_agri_c lower bound + 10 agri_rxn00515_agri_c0_agri_c upper bound + 10 agri_rxn00517_agri_c0_agri_c lower bound + 10 agri_rxn00518_agri_c0_agri_c upper bound + 10 agri_rxn00520_agri_c0_agri_c upper bound + 10 agri_rxn00527_agri_c0_agri_c lower bound + 10 agri_rxn00527_agri_c0_agri_c upper bound + 10 agri_rxn00530_agri_c0_agri_c upper bound + 10 agri_rxn00532_agri_c0_agri_c lower bound + 10 agri_rxn00532_agri_c0_agri_c upper bound + 10 agri_rxn00533_agri_c0_agri_c upper bound + 10 agri_rxn00536_agri_c0_agri_c lower bound + 10 agri_rxn00536_agri_c0_agri_c upper bound + 10 agri_rxn00539_agri_c0_agri_c upper bound + 10 agri_rxn00543_agri_c0_agri_c lower bound + 10 agri_rxn00543_agri_c0_agri_c upper bound + 10 agri_rxn00545_agri_c0_agri_c upper bound + 10 agri_rxn00546_agri_c0_agri_c lower bound + 10 agri_rxn00546_agri_c0_agri_c upper bound + 10 agri_rxn00547_agri_c0_agri_c upper bound + 10 agri_rxn00549_agri_c0_agri_c upper bound + 10 agri_rxn00551_agri_c0_agri_c upper bound + 10 agri_rxn00552_agri_c0_agri_c upper bound + 10 agri_rxn00554_agri_c0_agri_c upper bound + 10 agri_rxn00555_agri_c0_agri_c lower bound + 10 agri_rxn00555_agri_c0_agri_c upper bound + 10 agri_rxn00556_agri_c0_agri_c upper bound + 10 agri_rxn00557_agri_c0_agri_c upper bound + 10 agri_rxn00558_agri_c0_agri_c lower bound + 10 agri_rxn00558_agri_c0_agri_c upper bound + 10 agri_rxn00566_agri_c0_agri_c upper bound + 10 agri_rxn00571_agri_c0_agri_c lower bound + 10 agri_rxn00596_agri_c0_agri_c lower bound + 10 agri_rxn00596_agri_c0_agri_c upper bound + 10 agri_rxn00598_agri_c0_agri_c lower bound + 10 agri_rxn00602_agri_c0_agri_c lower bound + 10 agri_rxn00602_agri_c0_agri_c upper bound + 10 agri_rxn00604_agri_c0_agri_c lower bound + 10 agri_rxn00604_agri_c0_agri_c upper bound + 10 agri_rxn00611_agri_c0_agri_c lower bound + 10 agri_rxn00612_agri_c0_agri_c lower bound + 10 agri_rxn00615_agri_c0_agri_c upper bound + 10 agri_rxn00623_agri_c0_agri_c lower bound + 10 agri_rxn00627_agri_c0_agri_c upper bound + 10 agri_rxn00634_agri_c0_agri_c lower bound + 10 agri_rxn00634_agri_c0_agri_c upper bound + 10 agri_rxn00635_agri_c0_agri_c upper bound + 10 agri_rxn00638_agri_c0_agri_c lower bound + 10 agri_rxn00638_agri_c0_agri_c upper bound + 10 agri_rxn00647_agri_c0_agri_c lower bound + 10 agri_rxn00647_agri_c0_agri_c upper bound + 10 agri_rxn00649_agri_c0_agri_c upper bound + 10 agri_rxn00650_agri_c0_agri_c upper bound + 10 agri_rxn00651_agri_c0_agri_c upper bound + 10 agri_rxn00652_agri_c0_agri_c lower bound + 10 agri_rxn00652_agri_c0_agri_c upper bound + 10 agri_rxn00653_agri_c0_agri_c lower bound + 10 agri_rxn00653_agri_c0_agri_c upper bound + 10 agri_rxn00654_agri_c0_agri_c upper bound + 10 agri_rxn00656_agri_c0_agri_c lower bound + 10 agri_rxn00656_agri_c0_agri_c upper bound + 10 agri_rxn00657_agri_c0_agri_c lower bound + 10 agri_rxn00657_agri_c0_agri_c upper bound + 10 agri_rxn00670_agri_c0_agri_c lower bound + 10 agri_rxn00670_agri_c0_agri_c upper bound + 10 agri_rxn00671_agri_c0_agri_c upper bound + 10 agri_rxn00674_agri_c0_agri_c upper bound + 10 agri_rxn00675_agri_c0_agri_c upper bound + 10 agri_rxn00676_agri_c0_agri_c lower bound + 10 agri_rxn00676_agri_c0_agri_c upper bound + 10 agri_rxn00677_agri_c0_agri_c lower bound + 10 agri_rxn00677_agri_c0_agri_c upper bound + 10 agri_rxn00678_agri_c0_agri_c lower bound + 10 agri_rxn00678_agri_c0_agri_c upper bound + 10 agri_rxn00679_agri_c0_agri_c lower bound + 10 agri_rxn00684_agri_c0_agri_c lower bound + 10 agri_rxn00684_agri_c0_agri_c upper bound + 10 agri_rxn00686_agri_c0_agri_c lower bound + 10 agri_rxn00686_agri_c0_agri_c upper bound + 10 agri_rxn00690_agri_c0_agri_c upper bound + 10 agri_rxn00691_agri_c0_agri_c upper bound + 10 agri_rxn00692_agri_c0_agri_c lower bound + 10 agri_rxn00692_agri_c0_agri_c upper bound + 10 agri_rxn00693_agri_c0_agri_c upper bound + 10 agri_rxn00704_agri_c0_agri_c lower bound + 10 agri_rxn00704_agri_c0_agri_c upper bound + 10 agri_rxn00706_agri_c0_agri_c upper bound + 10 agri_rxn00707_agri_c0_agri_c upper bound + 10 agri_rxn00708_agri_c0_agri_c upper bound + 10 agri_rxn00709_agri_c0_agri_c upper bound + 10 agri_rxn00710_agri_c0_agri_c upper bound + 10 agri_rxn00711_agri_c0_agri_c lower bound + 10 agri_rxn00712_agri_c0_agri_c upper bound + 10 agri_rxn00713_agri_c0_agri_c upper bound + 10 agri_rxn00715_agri_c0_agri_c upper bound + 10 agri_rxn00720_agri_c0_agri_c lower bound + 10 agri_rxn00720_agri_c0_agri_c upper bound + 10 agri_rxn00723_agri_c0_agri_c upper bound + 10 agri_rxn00726_agri_c0_agri_c upper bound + 10 agri_rxn00727_agri_c0_agri_c upper bound + 10 agri_rxn00728_agri_c0_agri_c upper bound + 10 agri_rxn00729_agri_c0_agri_c lower bound + 10 agri_rxn00729_agri_c0_agri_c upper bound + 10 agri_rxn00735_agri_c0_agri_c lower bound + 10 agri_rxn00737_agri_c0_agri_c upper bound + 10 agri_rxn00742_agri_c0_agri_c upper bound + 10 agri_rxn00743_agri_c0_agri_c upper bound + 10 agri_rxn00744_agri_c0_agri_c upper bound + 10 agri_rxn00747_agri_c0_agri_c lower bound + 10 agri_rxn00747_agri_c0_agri_c upper bound + 10 agri_rxn00762_agri_c0_agri_c lower bound + 10 agri_rxn00762_agri_c0_agri_c upper bound + 10 agri_rxn00763_agri_c0_agri_c lower bound + 10 agri_rxn00763_agri_c0_agri_c upper bound + 10 agri_rxn00765_agri_c0_agri_c lower bound + 10 agri_rxn00765_agri_c0_agri_c upper bound + 10 agri_rxn00770_agri_c0_agri_c upper bound + 10 agri_rxn00776_agri_c0_agri_c lower bound + 10 agri_rxn00776_agri_c0_agri_c upper bound + 10 agri_rxn00777_agri_c0_agri_c lower bound + 10 agri_rxn00777_agri_c0_agri_c upper bound + 10 agri_rxn00778_agri_c0_agri_c lower bound + 10 agri_rxn00778_agri_c0_agri_c upper bound + 10 agri_rxn00779_agri_c0_agri_c upper bound + 10 agri_rxn00780_agri_c0_agri_c upper bound + 10 agri_rxn00781_agri_c0_agri_c lower bound + 10 agri_rxn00781_agri_c0_agri_c upper bound + 10 agri_rxn00782_agri_c0_agri_c lower bound + 10 agri_rxn00784_agri_c0_agri_c lower bound + 10 agri_rxn00784_agri_c0_agri_c upper bound + 10 agri_rxn00785_agri_c0_agri_c lower bound + 10 agri_rxn00785_agri_c0_agri_c upper bound + 10 agri_rxn00786_agri_c0_agri_c lower bound + 10 agri_rxn00786_agri_c0_agri_c upper bound + 10 agri_rxn00787_agri_c0_agri_c lower bound + 10 agri_rxn00787_agri_c0_agri_c upper bound + 10 agri_rxn00789_agri_c0_agri_c lower bound + 10 agri_rxn00790_agri_c0_agri_c lower bound + 10 agri_rxn00791_agri_c0_agri_c lower bound + 10 agri_rxn00792_agri_c0_agri_c upper bound + 10 agri_rxn00797_agri_c0_agri_c lower bound + 10 agri_rxn00797_agri_c0_agri_c upper bound + 10 agri_rxn00799_agri_c0_agri_c lower bound + 10 agri_rxn00799_agri_c0_agri_c upper bound + 10 agri_rxn00800_agri_c0_agri_c lower bound + 10 agri_rxn00800_agri_c0_agri_c upper bound + 10 agri_rxn00802_agri_c0_agri_c lower bound + 10 agri_rxn00802_agri_c0_agri_c upper bound + 10 agri_rxn00806_agri_c0_agri_c lower bound + 10 agri_rxn00806_agri_c0_agri_c upper bound + 10 agri_rxn00830_agri_c0_agri_c lower bound + 10 agri_rxn00830_agri_c0_agri_c upper bound + 10 agri_rxn00831_agri_c0_agri_c upper bound + 10 agri_rxn00832_agri_c0_agri_c lower bound + 10 agri_rxn00832_agri_c0_agri_c upper bound + 10 agri_rxn00834_agri_c0_agri_c lower bound + 10 agri_rxn00834_agri_c0_agri_c upper bound + 10 agri_rxn00836_agri_c0_agri_c lower bound + 10 agri_rxn00838_agri_c0_agri_c upper bound + 10 agri_rxn00839_agri_c0_agri_c lower bound + 10 agri_rxn00839_agri_c0_agri_c upper bound + 10 agri_rxn00840_agri_c0_agri_c lower bound + 10 agri_rxn00841_agri_c0_agri_c upper bound + 10 agri_rxn00842_agri_c0_agri_c upper bound + 10 agri_rxn00849_agri_c0_agri_c lower bound + 10 agri_rxn00849_agri_c0_agri_c upper bound + 10 agri_rxn00851_agri_c0_agri_c upper bound + 10 agri_rxn00853_agri_c0_agri_c upper bound + 10 agri_rxn00856_agri_c0_agri_c upper bound + 10 agri_rxn00858_agri_c0_agri_c upper bound + 10 agri_rxn00859_agri_c0_agri_c upper bound + 10 agri_rxn00863_agri_c0_agri_c upper bound + 10 agri_rxn00865_agri_c0_agri_c lower bound + 10 agri_rxn00865_agri_c0_agri_c upper bound + 10 agri_rxn00867_agri_c0_agri_c upper bound + 10 agri_rxn00872_agri_c0_agri_c lower bound + 10 agri_rxn00873_agri_c0_agri_c upper bound + 10 agri_rxn00874_agri_c0_agri_c lower bound + 10 agri_rxn00874_agri_c0_agri_c upper bound + 10 agri_rxn00875_agri_c0_agri_c lower bound + 10 agri_rxn00875_agri_c0_agri_c upper bound + 10 agri_rxn00898_agri_c0_agri_c upper bound + 10 agri_rxn00899_agri_c0_agri_c upper bound + 10 agri_rxn00902_agri_c0_agri_c lower bound + 10 agri_rxn00903_agri_c0_agri_c lower bound + 10 agri_rxn00903_agri_c0_agri_c upper bound + 10 agri_rxn00905_agri_c0_agri_c lower bound + 10 agri_rxn00907_agri_c0_agri_c lower bound + 10 agri_rxn00907_agri_c0_agri_c upper bound + 10 agri_rxn00908_agri_c0_agri_c upper bound + 10 agri_rxn00910_agri_c0_agri_c lower bound + 10 agri_rxn00912_agri_c0_agri_c lower bound + 10 agri_rxn00912_agri_c0_agri_c upper bound + 10 agri_rxn00913_agri_c0_agri_c upper bound + 10 agri_rxn00915_agri_c0_agri_c lower bound + 10 agri_rxn00916_agri_c0_agri_c upper bound + 10 agri_rxn00917_agri_c0_agri_c upper bound + 10 agri_rxn00926_agri_c0_agri_c upper bound + 10 agri_rxn00927_agri_c0_agri_c upper bound + 10 agri_rxn00928_agri_c0_agri_c lower bound + 10 agri_rxn00929_agri_c0_agri_c lower bound + 10 agri_rxn00930_agri_c0_agri_c lower bound + 10 agri_rxn00931_agri_c0_agri_c lower bound + 10 agri_rxn00933_agri_c0_agri_c lower bound + 10 agri_rxn00933_agri_c0_agri_c upper bound + 10 agri_rxn00937_agri_c0_agri_c lower bound + 10 agri_rxn00937_agri_c0_agri_c upper bound + 10 agri_rxn00942_agri_c0_agri_c upper bound + 10 agri_rxn00943_agri_c0_agri_c upper bound + 10 agri_rxn00945_agri_c0_agri_c lower bound + 10 agri_rxn00947_agri_c0_agri_c upper bound + 10 agri_rxn00949_agri_c0_agri_c upper bound + 10 agri_rxn00950_agri_c0_agri_c upper bound + 10 agri_rxn00952_agri_c0_agri_c upper bound + 10 agri_rxn00953_agri_c0_agri_c lower bound + 10 agri_rxn00953_agri_c0_agri_c upper bound + 10 agri_rxn00957_agri_c0_agri_c lower bound + 10 agri_rxn00957_agri_c0_agri_c upper bound + 10 agri_rxn00958_agri_c0_agri_c lower bound + 10 agri_rxn00958_agri_c0_agri_c upper bound + 10 agri_rxn00973_agri_c0_agri_c lower bound + 10 agri_rxn00973_agri_c0_agri_c upper bound + 10 agri_rxn00974_agri_c0_agri_c lower bound + 10 agri_rxn00974_agri_c0_agri_c upper bound + 10 agri_rxn00975_agri_c0_agri_c upper bound + 10 agri_rxn00976_agri_c0_agri_c upper bound + 10 agri_rxn00978_agri_c0_agri_c upper bound + 10 agri_rxn00979_agri_c0_agri_c lower bound + 10 agri_rxn00979_agri_c0_agri_c upper bound + 10 agri_rxn00985_agri_c0_agri_c lower bound + 10 agri_rxn00985_agri_c0_agri_c upper bound + 10 agri_rxn00986_agri_c0_agri_c upper bound + 10 agri_rxn00987_agri_c0_agri_c lower bound + 10 agri_rxn00987_agri_c0_agri_c upper bound + 10 agri_rxn00989_agri_c0_agri_c upper bound + 10 agri_rxn00990_agri_c0_agri_c lower bound + 10 agri_rxn00990_agri_c0_agri_c upper bound + 10 agri_rxn00991_agri_c0_agri_c upper bound + 10 agri_rxn00992_agri_c0_agri_c lower bound + 10 agri_rxn00992_agri_c0_agri_c upper bound + 10 agri_rxn00993_agri_c0_agri_c lower bound + 10 agri_rxn00994_agri_c0_agri_c lower bound + 10 agri_rxn00994_agri_c0_agri_c upper bound + 10 agri_rxn01000_agri_c0_agri_c upper bound + 10 agri_rxn01003_agri_c0_agri_c upper bound + 10 agri_rxn01008_agri_c0_agri_c lower bound + 10 agri_rxn01008_agri_c0_agri_c upper bound + 10 agri_rxn01011_agri_c0_agri_c lower bound + 10 agri_rxn01011_agri_c0_agri_c upper bound + 10 agri_rxn01013_agri_c0_agri_c lower bound + 10 agri_rxn01013_agri_c0_agri_c upper bound + 10 agri_rxn01018_agri_c0_agri_c lower bound + 10 agri_rxn01018_agri_c0_agri_c upper bound + 10 agri_rxn01019_agri_c0_agri_c upper bound + 10 agri_rxn01022_agri_c0_agri_c lower bound + 10 agri_rxn01022_agri_c0_agri_c upper bound + 10 agri_rxn01028_agri_c0_agri_c lower bound + 10 agri_rxn01028_agri_c0_agri_c upper bound + 10 agri_rxn01032_agri_c0_agri_c lower bound + 10 agri_rxn01032_agri_c0_agri_c upper bound + 10 agri_rxn01033_agri_c0_agri_c lower bound + 10 agri_rxn01033_agri_c0_agri_c upper bound + 10 agri_rxn01035_agri_c0_agri_c upper bound + 10 agri_rxn01043_agri_c0_agri_c lower bound + 10 agri_rxn01043_agri_c0_agri_c upper bound + 10 agri_rxn01048_agri_c0_agri_c upper bound + 10 agri_rxn01053_agri_c0_agri_c upper bound + 10 agri_rxn01056_agri_c0_agri_c lower bound + 10 agri_rxn01056_agri_c0_agri_c upper bound + 10 agri_rxn01061_agri_c0_agri_c upper bound + 10 agri_rxn01068_agri_c0_agri_c upper bound + 10 agri_rxn01069_agri_c0_agri_c lower bound + 10 agri_rxn01069_agri_c0_agri_c upper bound + 10 agri_rxn01100_agri_c0_agri_c lower bound + 10 agri_rxn01100_agri_c0_agri_c upper bound + 10 agri_rxn01101_agri_c0_agri_c lower bound + 10 agri_rxn01101_agri_c0_agri_c upper bound + 10 agri_rxn01102_agri_c0_agri_c upper bound + 10 agri_rxn01104_agri_c0_agri_c upper bound + 10 agri_rxn01106_agri_c0_agri_c lower bound + 10 agri_rxn01106_agri_c0_agri_c upper bound + 10 agri_rxn01107_agri_c0_agri_c upper bound + 10 agri_rxn01116_agri_c0_agri_c lower bound + 10 agri_rxn01116_agri_c0_agri_c upper bound + 10 agri_rxn01121_agri_c0_agri_c upper bound + 10 agri_rxn01124_agri_c0_agri_c lower bound + 10 agri_rxn01124_agri_c0_agri_c upper bound + 10 agri_rxn01127_agri_c0_agri_c lower bound + 10 agri_rxn01127_agri_c0_agri_c upper bound + 10 agri_rxn01128_agri_c0_agri_c upper bound + 10 agri_rxn01129_agri_c0_agri_c upper bound + 10 agri_rxn01137_agri_c0_agri_c upper bound + 10 agri_rxn01138_agri_c0_agri_c lower bound + 10 agri_rxn01138_agri_c0_agri_c upper bound + 10 agri_rxn01141_agri_c0_agri_c upper bound + 10 agri_rxn01143_agri_c0_agri_c upper bound + 10 agri_rxn01145_agri_c0_agri_c upper bound + 10 agri_rxn01146_agri_c0_agri_c lower bound + 10 agri_rxn01146_agri_c0_agri_c upper bound + 10 agri_rxn01153_agri_c0_agri_c upper bound + 10 agri_rxn01156_agri_c0_agri_c lower bound + 10 agri_rxn01156_agri_c0_agri_c upper bound + 10 agri_rxn01159_agri_c0_agri_c upper bound + 10 agri_rxn01160_agri_c0_agri_c lower bound + 10 agri_rxn01160_agri_c0_agri_c upper bound + 10 agri_rxn01169_agri_c0_agri_c upper bound + 10 agri_rxn01174_agri_c0_agri_c lower bound + 10 agri_rxn01174_agri_c0_agri_c upper bound + 10 agri_rxn01176_agri_c0_agri_c lower bound + 10 agri_rxn01176_agri_c0_agri_c upper bound + 10 agri_rxn01199_agri_c0_agri_c upper bound + 10 agri_rxn01200_agri_c0_agri_c lower bound + 10 agri_rxn01200_agri_c0_agri_c upper bound + 10 agri_rxn01207_agri_c0_agri_c upper bound + 10 agri_rxn01210_agri_c0_agri_c upper bound + 10 agri_rxn01211_agri_c0_agri_c lower bound + 10 agri_rxn01211_agri_c0_agri_c upper bound + 10 agri_rxn01213_agri_c0_agri_c lower bound + 10 agri_rxn01213_agri_c0_agri_c upper bound + 10 agri_rxn01217_agri_c0_agri_c upper bound + 10 agri_rxn01218_agri_c0_agri_c upper bound + 10 agri_rxn01219_agri_c0_agri_c lower bound + 10 agri_rxn01219_agri_c0_agri_c upper bound + 10 agri_rxn01220_agri_c0_agri_c upper bound + 10 agri_rxn01221_agri_c0_agri_c upper bound + 10 agri_rxn01222_agri_c0_agri_c upper bound + 10 agri_rxn01225_agri_c0_agri_c upper bound + 10 agri_rxn01226_agri_c0_agri_c upper bound + 10 agri_rxn01231_agri_c0_agri_c upper bound + 10 agri_rxn01233_agri_c0_agri_c upper bound + 10 agri_rxn01236_agri_c0_agri_c lower bound + 10 agri_rxn01236_agri_c0_agri_c upper bound + 10 agri_rxn01241_agri_c0_agri_c lower bound + 10 agri_rxn01241_agri_c0_agri_c upper bound + 10 agri_rxn01242_agri_c0_agri_c upper bound + 10 agri_rxn01244_agri_c0_agri_c upper bound + 10 agri_rxn01255_agri_c0_agri_c upper bound + 10 agri_rxn01256_agri_c0_agri_c upper bound + 10 agri_rxn01257_agri_c0_agri_c lower bound + 10 agri_rxn01257_agri_c0_agri_c upper bound + 10 agri_rxn01265_agri_c0_agri_c lower bound + 10 agri_rxn01268_agri_c0_agri_c upper bound + 10 agri_rxn01270_agri_c0_agri_c lower bound + 10 agri_rxn01270_agri_c0_agri_c upper bound + 10 agri_rxn01273_agri_c0_agri_c upper bound + 10 agri_rxn01275_agri_c0_agri_c upper bound + 10 agri_rxn01279_agri_c0_agri_c upper bound + 10 agri_rxn01286_agri_c0_agri_c upper bound + 10 agri_rxn01290_agri_c0_agri_c lower bound + 10 agri_rxn01290_agri_c0_agri_c upper bound + 10 agri_rxn01291_agri_c0_agri_c lower bound + 10 agri_rxn01291_agri_c0_agri_c upper bound + 10 agri_rxn01299_agri_c0_agri_c upper bound + 10 agri_rxn01300_agri_c0_agri_c upper bound + 10 agri_rxn01301_agri_c0_agri_c lower bound + 10 agri_rxn01302_agri_c0_agri_c lower bound + 10 agri_rxn01303_agri_c0_agri_c upper bound + 10 agri_rxn01304_agri_c0_agri_c upper bound + 10 agri_rxn01305_agri_c0_agri_c lower bound + 10 agri_rxn01305_agri_c0_agri_c upper bound + 10 agri_rxn01310_agri_c0_agri_c lower bound + 10 agri_rxn01310_agri_c0_agri_c upper bound + 10 agri_rxn01313_agri_c0_agri_c lower bound + 10 agri_rxn01313_agri_c0_agri_c upper bound + 10 agri_rxn01314_agri_c0_agri_c lower bound + 10 agri_rxn01314_agri_c0_agri_c upper bound + 10 agri_rxn01329_agri_c0_agri_c lower bound + 10 agri_rxn01329_agri_c0_agri_c upper bound + 10 agri_rxn01331_agri_c0_agri_c lower bound + 10 agri_rxn01331_agri_c0_agri_c upper bound + 10 agri_rxn01332_agri_c0_agri_c upper bound + 10 agri_rxn01333_agri_c0_agri_c lower bound + 10 agri_rxn01333_agri_c0_agri_c upper bound + 10 agri_rxn01334_agri_c0_agri_c lower bound + 10 agri_rxn01334_agri_c0_agri_c upper bound + 10 agri_rxn01338_agri_c0_agri_c lower bound + 10 agri_rxn01338_agri_c0_agri_c upper bound + 10 agri_rxn01343_agri_c0_agri_c upper bound + 10 agri_rxn01345_agri_c0_agri_c upper bound + 10 agri_rxn01346_agri_c0_agri_c upper bound + 10 agri_rxn01347_agri_c0_agri_c upper bound + 10 agri_rxn01348_agri_c0_agri_c upper bound + 10 agri_rxn01351_agri_c0_agri_c upper bound + 10 agri_rxn01353_agri_c0_agri_c lower bound + 10 agri_rxn01353_agri_c0_agri_c upper bound + 10 agri_rxn01354_agri_c0_agri_c lower bound + 10 agri_rxn01355_agri_c0_agri_c upper bound + 10 agri_rxn01358_agri_c0_agri_c lower bound + 10 agri_rxn01358_agri_c0_agri_c upper bound + 10 agri_rxn01362_agri_c0_agri_c lower bound + 10 agri_rxn01366_agri_c0_agri_c lower bound + 10 agri_rxn01366_agri_c0_agri_c upper bound + 10 agri_rxn01368_agri_c0_agri_c upper bound + 10 agri_rxn01370_agri_c0_agri_c upper bound + 10 agri_rxn01377_agri_c0_agri_c upper bound + 10 agri_rxn01385_agri_c0_agri_c lower bound + 10 agri_rxn01385_agri_c0_agri_c upper bound + 10 agri_rxn01387_agri_c0_agri_c lower bound + 10 agri_rxn01387_agri_c0_agri_c